One subsystem of AGORA2 Lactobacillus iners LactinV 09V1 c, a genome-scale metabolic model of Lactobacillus iners LactinV 09V1 c, version 2.01: 3 reactions and 2 genes.
Reactions are grouped by the subsystem they have in other AGORA2 strains.

- 3-Dehydroquinate => 3-Dehydroshikimate + H2O in the cytoplasm. 3-dehydroquinate dehydratase, irreversible (EC 4.2.1.10), encoded by HMPREF9213_RS01215.
- L-Arogenate + Oxaloacetate <=> L-aspartate + Prephenate in the cytoplasm. L-arogenate:2-oxoglutarate aminotransferase (EC 2.6.1.57), encoded by 879299.3.252_18.peg.
- 2-Oxoglutarate + L-phenylalanine <=> L-glutamate + keto-phenylpyruvate in the cytoplasm. Phenylalanine Transaminase (EC 2.6.1.1, 2.6.1.42, 2.6.1.5, 2.6.1.57, 2.6.1.58, 2.6.1.9), encoded by 879299.3.252_18.peg.

Subsystem: Phenylalanine metabolism